Nucleotide interconversion in Escherichia coli DEC14D
Subsystem of AGORA2 Escherichia coli DEC14D, a genome-scale metabolic model of Escherichia coli DEC14D, version 2.01. It holds 86 reactions and 75 genes.

- 2,3-cyclic UMP(1-) + Water → 3-UMP(2-) + proton in the cytosol. 2,3-Cyclic UMP 3-nucleotidohydrolase (EC 3.1.4.16), encoded by BE27_RS01210.
- 2,3-Cyclic CMP + Water → 3-cmp + proton in the cytosol. 2,3-Cyclic CMP 3-nucleotidohydrolase (EC 3.1.4.16), encoded by BE27_RS01210.
- 2,3-Cyclic AMP + Water → 3-AMP(2-) + proton in the cytosol. 2,3-Cyclic AMP 3-nucleotidohydrolase (EC 3.1.4.16), encoded by BE27_RS01210.
- 2,3-Cyclic GMP + Water → 3-GMP + proton in the cytosol. 2,3-Cyclic GMP 3-nucleotidohydrolase (EC 3.1.4.16), encoded by BE27_RS01210.
- AMP + ATP ⇌ 2 ADP in the cytosol. Adenylate Kinase (EC 2.7.4.3), encoded by 868204.3.522_17.peg.
- AMP + GTP ⇌ ADP + GDP in the cytosol. Adentylate Kinase (GTP) (EC 2.7.4.10, 2.7.4.4), encoded by 868204.3.522_17.peg.
- ATP → 3,5-cyclic AMP(1-) + Diphosphate in the cytosol. Adenylate Cyclase (EC 4.6.1.1), encoded by (BE27_RS03745 or WP_000281680.1 or BE27_RS07515) or (BE27_RS03745 or WP_000281680.1 or BE27_RS07515).
- 3,5-cyclic AMP(1-) + Water → AMP + proton in the cytosol. 3, 5-Cyclic-Nucleotide Phosphodiesterase (EC 3.1.4.17, 3.1.4.53), encoded by BE27_RS07610.
- ADPribose + Water → AMP + 2 proton + alpha-D-Ribose 5-phosphate in the cytosol. ADPribose Diphosphatase (EC 3.6.1.13), encoded by WP_000917117.1 or BE27_RS07600.
- AMP + Water → Adenine + alpha-D-Ribose 5-phosphate in the cytosol. AMP nucleosidase (EC 3.2.2.4), encoded by BE27_RS13275 or WP_001060257.1.
- Adenine + Water + proton → Hypoxanthine + Ammonium in the cytosol. adenine deaminase (EC 3.5.4.2), encoded by BE27_RS04385 or WP_001065695.1.
- Water + Hypoxanthine + Nicotinamide adenine dinucleotide → proton + Nicotinamide adenine dinucleotide - reduced + Xanthine in the cytosol. hypoxanthine dehydrogenase (EC 1.17.1.4), encoded by BE27_RS22325 or BE27_RS08610 or BE27_RS08605 or BE27_RS08600.
- hydrogenphosphate + xanthosine ⇌ alpha-D-Ribose 1-phosphate + Xanthine in the cytosol. Purine-Nucleoside Phosphorylase (Xanthosine) (EC 2.4.2.-, 2.4.2.1), encoded by BE27_RS00495 or BE27_RS10765 or (WP_000224879.1 or WP_000084573.1).
- Adenosine + hydrogenphosphate ⇌ Adenine + alpha-D-Ribose 1-phosphate in the cytosol. Purine-Nucleoside Phosphorylase (Adenosine) (EC 2.4.2.1), encoded by BE27_RS00495 or BE27_RS10765 or (WP_000224879.1 or WP_000084573.1).
- P(1),P(4)-bis(5-adenosyl) tetraphosphate(4-) + Water → 2 ADP + 2 proton in the cytosol. Ap4A hydrolase (EC 3.6.1.41), encoded by BE27_RS00175.
- Water + adenosine 3,5-bismonophosphate(4-) → AMP + hydrogenphosphate in the cytosol. 3, 5-Bisphosphate Nucleotidase (EC 3.1.3.7, 3.1.3.97), encoded by BE27_RS01205.
- 3,5-Cyclic nucleotide + Water ⇌ Nucleoside 5-phosphate in the cytosol. 3,5-Cyclic-nucleotide 5-nucleotidohydrolase, encoded by BE27_RS07610.
- ATP + Cytidine → ADP + CMP + proton in the cytosol. ATPcytidine 5-Phosphotransferase (EC 2.7.1.213, 2.7.1.48), encoded by BE27_RS12850 or WP_001295424.1 or (BE27_RS08915 or WP_000808376.1).
- Cytidine + GTP → CMP + GDP + proton in the cytosol. cytidine kinase (GTP) (EC 2.7.1.213, 2.7.1.48), encoded by BE27_RS12850 or WP_001295424.1 or (WP_000808376.1 or BE27_RS08915).
- ATP + CMP ⇌ ADP + CDP in the cytosol. Cytidylate Kinase (CMP) (EC 2.7.4.14, 2.7.4.25), encoded by WP_000125016.1 or BE27_RS18430.
- AMP + CTP ⇌ ADP + CDP in the cytosol. adenylate kinase (CTP), encoded by 868204.3.522_17.peg.
- ATP + CDP ⇌ ADP + CTP in the cytosol. Nucleoside-Diphosphate Kinase (ATP:CDP) (EC 2.7.4.6), encoded by BE27_RS10240 or WP_000963837.1.
- CTP + Water + proton → Ammonium + UTP in the cytosol. dCTP deaminase (EC 3.5.4.13), encoded by WP_001234767.1 or BE27_RS12855.
- ATP + Ammonium + UTP → ADP + CTP + 2 proton + hydrogenphosphate in the cytosol. CTP Synthase (NH3) (EC 6.3.4.2), encoded by BE27_RS09030 or (BE27_RS06920 or WP_000207685.1).
- CTP + Reduced thioredoxin → dCTP + Water + Oxidized thioredoxin in the cytosol. ribonucleoside-triphosphate reductase (CTP) (EC 1.17.4.2), encoded by BE27_RS01110.
- AMP + dCTP ⇌ ADP + dCDP in the cytosol. adenylate kinase (dCTP), encoded by 868204.3.522_17.peg.
- ATP + dCMP ⇌ ADP + dCDP in the cytosol. Cytidylate Kinase (dCMP) (EC 2.7.4.13, 2.7.4.14, 2.7.4.25), encoded by BE27_RS18430 or WP_000125016.1.
- ATP + dCDP ⇌ ADP + dCTP in the cytosol. Nucleoside-Diphosphate Kinase (ATP:dCDP) (EC 2.7.4.6), encoded by BE27_RS10240 or WP_000963837.1.
- dCTP + Water + proton → dUTP + Ammonium in the cytosol. dCTP deaminase (EC 3.5.4.13), encoded by WP_001234767.1 or BE27_RS12855.
- AMP + dUTP ⇌ ADP + dUDP in the cytosol. adenylate kinase (dUTP), encoded by 868204.3.522_17.peg.
- ATP + dUDP ⇌ ADP + dUTP in the cytosol. Nucleoside-Diphosphate Kinase (ATP:dUDP) (EC 2.7.4.6), encoded by BE27_RS10240 or WP_000963837.1.
- ATP + dUMP ⇌ ADP + dUDP in the cytosol. ATP:dUMP Phosphotransferase (EC 3.2.1.18), encoded by WP_001295237.1 or BE27_RS04520 or BE27_RS01910.
- Cytidine + UTP → CMP + proton + UDP in the cytosol. UTPcytidine 5-phosphotransferase (EC 2.7.1.48), encoded by BE27_RS12850 or WP_001295424.1 or (BE27_RS08915 or WP_000808376.1).
- ATP + UDP ⇌ ADP + UTP in the cytosol. Nucleoside-Diphosphate Kinase (ATP:UDP) (EC 2.7.4.6), encoded by 868204.3.2976_16.peg.
- Reduced thioredoxin + UTP → dUTP + Water + Oxidized thioredoxin in the cytosol. ribonucleoside-triphosphate reductase (UTP) (EC 1.17.4.2), encoded by BE27_RS01110.
- AMP + UTP ⇌ ADP + UDP in the cytosol. Uridine triphosphate:AMP phosphotransferase (EC 2.7.4.10), encoded by 868204.3.522_17.peg.
- CDP + Reduced thioredoxin → dCDP + Water + Oxidized thioredoxin in the cytosol. Ribonucleoside-Diphosphate Reductase (CDP) (EC 1.17.4.1), encoded by BE27_RS11755 or (BE27_RS09540 and BE27_RS09530 and BE27_RS09535) or BE27_RS11760.
- ATP + dGMP ⇌ ADP + dGDP in the cytosol. Deoxyguanylate Kinase (dGMP:ATP) (EC 2.7.4.12, 2.7.4.13, 2.7.4.8), encoded by (BE27_RS04520 or WP_001295237.1 or BE27_RS01910) or (BE27_RS01910 or WP_001295237.1 or BE27_RS04520).
- AMP + dGTP ⇌ ADP + dGDP in the cytosol. adenylate kinase (dGTP), encoded by 868204.3.522_17.peg.
- ATP + dGDP ⇌ ADP + dGTP in the cytosol. Nucleoside-Diphosphate Kinase (ATP:dGDP) (EC 2.7.4.6), encoded by BE27_RS10240 or WP_000963837.1.
- dGTP + Water → Deoxyguanosine + triphosphate(5-) in the cytosol. Nucleoside triphosphate tripolyhydrolase (EC 3.1.5.1), encoded by WP_000057067.1.
- AMP + triphosphate(5-) ⇌ ADP + Diphosphate in the cytosol. adenylate kinase (Inorganic triphosphate) (EC 2.7.4.3), encoded by BE27_RS21350 or WP_001345715.1.
- ATP + Deoxyuridine → ADP + dUMP + proton in the cytosol. Deoxyuridine Kinase (ATP:Deoxyuridine) (EC 2.7.1.145, 2.7.1.21), encoded by (WP_000068079.1 or BE27_RS16975) or WP_001173673.1.
- dUMP + 5,10-Methylenetetrahydrofolate → 7,8-Dihydrofolate + dTMP in the cytosol. Thymidylate Synthase (EC 2.1.1.45), encoded by 868204.3.3295_20.peg.
- ATP + dTMP → ADP + dTDP in the cytosol. DTMP Kinase (EC 2.7.4.12, 2.7.4.13, 2.7.4.9), encoded by WP_001257000.1 or BE27_RS17530.
- AMP + dTTP ⇌ ADP + dTDP in the cytosol. adenylate kinase (dTTP), encoded by 868204.3.522_17.peg.
- ATP + dTDP ⇌ ADP + dTTP in the cytosol. Nucleoside-Diphosphate Kinase (ATP:dTDP) (EC 2.7.4.6), encoded by BE27_RS10240 or WP_000963837.1.
- Deoxyuridine + hydrogenphosphate ⇌ 2-Deoxy-D-ribose 1-phosphate + uracil in the cytosol. Deoxyuridine Phosphorylase (EC 2.4.2.1, 2.4.2.2, 2.4.2.3, 2.4.2.4), encoded by BE27_RS00495 or (WP_000224879.1 or WP_000084573.1).
- Guanosine 3-diphosphate 5-triphosphate + Water → proton + hydrogenphosphate + Guanosine 3,5-bis(diphosphate) in the cytosol. guanosine-5-triphosphate,3-diphosphate diphosphatase (EC 3.6.1.40), encoded by BE27_RS03885 or WP_001384924.1.
- Water + Guanosine 3,5-bis(diphosphate) → GDP + Diphosphate in the cytosol. guanosine-3,5-bis(diphosphate) 3-diphosphatase (EC 3.1.7.2), encoded by BE27_RS09010 or BE27_RS04510.
- Water + Inosine → Hypoxanthine + D-ribose in the cytosol. Inosine hydrolase (EC 3.2.2.8), encoded by BE27_RS12195 or BE27_RS00280.
- ATP + GDP ⇌ ADP + GTP in the cytosol. Nucleoside-Diphosphate Kinase (ATP:GDP) (EC 2.7.4.6), encoded by BE27_RS10240 or WP_000963837.1.
- ATP + dIDP ⇌ ADP + dITP(4-) in the cytosol. Nucleoside-Diphosphate Kinase (ATP:DIDP) (EC 2.7.4.6), encoded by WP_000963837.1.
- ATP + Nucleoside phosphate ⇌ ADP + Nucleoside diphosphate in the cytosol. ATP:nucleoside-phosphate phosphotransferase, encoded by BE27_RS04520 or WP_001295237.1 or BE27_RS01910.
- dAMP(2-) + Water → 2-deoxyadenosine + hydrogenphosphate in the cytosol. 5-Nucleotidase (dAMP) (EC 3.1.3.5, 3.1.3.89), encoded by BE27_RS21320.
- 2-deoxyadenosine + Water + proton → Deoxyinosine + Ammonium in the cytosol. Deoxyadenosine Deaminase (EC 3.5.4.4), encoded by WP_000567490.1 or BE27_RS15020.
- AMP + Water → Adenosine + hydrogenphosphate in the cytosol. 5-Nucleotidase (AMP) (EC 3.1.3.5), encoded by BE27_RS21320.
- Adenosine + ATP → ADP + AMP + proton in the cytosol. Adenosine Kinase (EC 2.7.1.20, 2.7.1.74), encoded by WP_001269520.1 or BE27_RS23185.
- dGMP + Water → Deoxyguanosine + hydrogenphosphate in the cytosol. 5-Nucleotidase (dGMP) (EC 3.1.3.5, 3.1.3.89), encoded by BE27_RS21320.
- 3,5-cyclic GMP(1-) + Water → GMP + proton in the cytosol. 3, 5-Cyclic-Nucleotide Phosphodiesterase (EC 3.1.4.17, 3.1.4.35), encoded by BE27_RS07610.
- ATP + GMP ⇌ ADP + GDP in the cytosol. Guanylate Kinase (GMP:ATP) (EC 2.7.4.8), encoded by (BE27_RS01910 or WP_001295237.1 or BE27_RS04520) or (BE27_RS01910 or WP_001295237.1 or BE27_RS04520).
- dATP + GMP ⇌ dADP + GDP in the cytosol. guanylate kinase (GMPdATP) (EC 2.7.4.8), encoded by BE27_RS04520 or WP_001295237.1 or BE27_RS01910.
- AMP + dATP ⇌ ADP + dADP in the cytosol. adenylate kinase (dATP), encoded by 868204.3.522_17.peg.
- ATP + dADP ⇌ ADP + dATP in the cytosol. Nucleoside-Diphosphate Kinase (ATP:dADP) (EC 2.7.4.6), encoded by BE27_RS10240 or WP_000963837.1.
- ATP + dAMP(2-) ⇌ ADP + dADP in the cytosol. ATP:AMP Phosphotransferase Ec:2.7.4.11, encoded by BE27_RS21350 or WP_001345715.1.
- GMP + 2 proton + Nicotinamide adenine dinucleotide phosphate - reduced → IMP + Nicotinamide adenine dinucleotide phosphate + Ammonium in the cytosol. GMP Reductase (EC 1.7.1.7), encoded by 868204.3.122.peg or 868204.3.123.peg.
- L-aspartate + GTP + IMP → N6-(1,2-Dicarboxyethyl)-AMP + GDP + 2 proton + hydrogenphosphate in the cytosol. Adenylosuccinate Synthase (EC 6.3.4.4), encoded by 868204.3.4865.peg.
- Water + IMP + Nicotinamide adenine dinucleotide → proton + Nicotinamide adenine dinucleotide - reduced + Xanthosine 5-phosphate in the cytosol. IMP Dehydrogenase (EC 1.1.1.205), encoded by 868204.3.2964_19.peg.
- ATP + L-glutamine + Water + Xanthosine 5-phosphate → AMP + L-glutamate + GMP + 2 proton + Diphosphate in the cytosol. GMP Synthase (EC 6.3.5.2), encoded by 868204.3.2965_17.peg.
- GMP + Water → Guanosine + hydrogenphosphate in the cytosol. 5-Nucleotidase (GMP) (EC 3.1.3.5), encoded by BE27_RS21320.
- Guanosine + Water → Guanine + D-ribose in the cytosol. Guanosine ribohydrolase (EC 3.2.2.1), encoded by BE27_RS00280 or BE27_RS12195.
- ATP + Guanosine → ADP + GMP + proton in the cytosol. guanosine kinase (EC 2.7.1.73), encoded by BE27_RS21335.
- Guanosine + Water + proton ⇌ Ammonium + xanthosine in the cytosol. Guanosine Aminohydrolase (EC 3.5.4.15), encoded by BE27_RS13045.
- Water + xanthosine → D-ribose + Xanthine in the cytosol. Xanthosine hydrolase (EC 3.2.2.8), encoded by BE27_RS12195 or BE27_RS00280.
- Water + Xanthosine 5-phosphate → hydrogenphosphate + xanthosine in the cytosol. 5-Nucleotidase (XMP) (EC 3.1.3.5), encoded by BE27_RS21320.
- ADP + Reduced thioredoxin → dADP + Water + Oxidized thioredoxin in the cytosol. Ribonucleoside-Diphosphate Reductase (ADP) (EC 1.17.4.1), encoded by BE27_RS11755 or (BE27_RS09530 and BE27_RS09540 and BE27_RS09535) or BE27_RS11760.
- GDP + Reduced thioredoxin → dGDP + Water + Oxidized thioredoxin in the cytosol. Ribonucleoside-Diphosphate Reductase (GDP) (EC 1.17.4.1), encoded by BE27_RS11755 or (BE27_RS09535 and BE27_RS09540 and BE27_RS09530) or BE27_RS11760.
- Reduced thioredoxin + UDP → dUDP + Water + Oxidized thioredoxin in the cytosol. Ribonucleoside-Diphosphate Reductase (UDP) (EC 1.17.4.1), encoded by BE27_RS11755 or (BE27_RS09535 and BE27_RS09530 and BE27_RS09540) or BE27_RS11760.
- ATP + Reduced thioredoxin → dATP + Water + Oxidized thioredoxin in the cytosol. ribonucleoside-triphosphate reductase (ATP) (EC 1.17.4.2), encoded by BE27_RS01110.
- GTP + Reduced thioredoxin → dGTP + Water + Oxidized thioredoxin in the cytosol. ribonucleoside-triphosphate reductase (GTP) (EC 1.17.4.2), encoded by BE27_RS01110.
- ATP + proton + sulfate → 5-adenylyl sulfate(2-) + Diphosphate in the cytosol. Sulfate Adenylyltransferase (EC 2.7.7.4), encoded by 868204.3.3217_9.peg or 868204.3.3218_10.peg.
- 5-adenylyl sulfate(2-) + ATP → ADP + proton + Phosphoadenosine phosphosulfate in the cytosol. Adenylyl-Sulfate Kinase (EC 2.7.1.25), encoded by 868204.3.3216.peg.
- ATP + Thymidine → ADP + dTMP + proton in the cytosol. Thymidine Kinase (ATP:Thymidine) (EC 2.7.1.145, 2.7.1.21), encoded by (WP_000068079.1 or BE27_RS16975) or WP_001173673.1.
- ATP + UMP ⇌ ADP + UDP in the cytosol. UMP Kinase (EC 2.7.4.14, 2.7.4.22, 2.7.4.4), encoded by (BE27_RS21350 or WP_001345715.1) or (BE27_RS04520 or WP_001295237.1 or BE27_RS01910).
- Cytidine + ITP(3-) → CMP + proton + IDP(3-) in the cytosol. ITPcytidine 5-phosphotransferase (EC 2.7.4.14), encoded by (WP_000125016.1 or BE27_RS18430) or (WP_000808376.1 or BE27_RS08915).
- ATP + IDP(3-) ⇌ ADP + ITP(3-) in the cytosol. Nucleoside-Diphosphate Kinase (ATP:IDP) (EC 2.7.4.6), encoded by BE27_RS10240 or WP_000963837.1.

Genes: BE27_RS01210, BE27_RS04385, WP_001065695.1, 868204.3.522_17.peg, BE27_RS21350, WP_001345715.1, BE27_RS03745, WP_000281680.1, BE27_RS07515, WP_001269520.1, BE27_RS23185, WP_000917117.1, BE27_RS07600, 868204.3.3216.peg, 868204.3.4865.peg, BE27_RS13275, WP_001060257.1, BE27_RS00175, BE27_RS01205, BE27_RS07610, BE27_RS09030, BE27_RS06920, WP_000207685.1, BE27_RS12850, WP_001295424.1, BE27_RS08915, WP_000808376.1, WP_000125016.1, BE27_RS18430, WP_000567490.1, BE27_RS15020, WP_001234767.1, BE27_RS12855, BE27_RS04520, WP_001295237.1, BE27_RS01910, WP_001257000.1, BE27_RS17530, WP_000068079.1, BE27_RS16975, WP_001173673.1, BE27_RS00495, WP_000224879.1, WP_000084573.1, 868204.3.122.peg, 868204.3.123.peg, 868204.3.2965_17.peg, BE27_RS00280, BE27_RS12195, BE27_RS21335, BE27_RS03885, WP_001384924.1, BE27_RS22325, BE27_RS08610, BE27_RS08605, BE27_RS08600, 868204.3.2964_19.peg, BE27_RS10240, WP_000963837.1, 868204.3.2976_16.peg, BE27_RS21320, WP_000057067.1, BE27_RS09010, BE27_RS04510, BE27_RS10765, BE27_RS11755, BE27_RS09530, BE27_RS09540, BE27_RS09535, BE27_RS11760, BE27_RS01110, 868204.3.3217_9.peg, 868204.3.3218_10.peg, 868204.3.3295_20.peg, BE27_RS13045